Cell wall biosynthesis in Enterococcus faecalis B1385
Subsystem of AGORA2 Enterococcus faecalis B1385, a genome-scale metabolic model of Enterococcus faecalis B1385, version 2.01. It holds 64 reactions and 29 genes.

reaction | equation | compartment | EC | gene rule | PMID
CDP-glycerol polyglycerophosphate glycerophosphotransferase | N-Acetyl-beta-D-mannosaminyl-1,4-N-acetyl-D- glucosaminyldiphosphoundecaprenol + 45 CDPglycerol ⇌ 45 CMP + 45 proton + Prenol-45n teichoic acid | cytosol | - | QAM_RS07875 and QAM_RS13960 | -
D-alanine-polyphosphoribitol ligase | 45 D-alanine + 45 ATP + Prenol-45n teichoic acid → 45 AMP + 45 Water + 45 Diphosphate + Prenol-45n teichoic acid-alanine substituted | cytosol | - | QAM_RS06870 and QAM_RS06855 and QAM_RS06860 and QAM_RS06865 | -
Teichoic acid D-alanine substituted export | Peptidoglycan polymer (n-1 subunits) + Prenol-45n teichoic acid-alanine substituted ⇌ glycerol teichoic acid (n=45), linked, D-ala substituted + Undecaprenyl phosphate | cytosol | - | (QAM_RS07910 or QAM_RS09105) and (QAM_RS07915 or QAM_RS09100) | -
UDP-N-acetylglucosamine:undecaprenylphosphate N-acetylglucosamine -1-phosphate transferase | UDP-N-acetyl-alpha-D-glucosamine(2-) + Undecaprenyl phosphate → UMP + Undecaprenyl diphospho N-acetyl-glucosamine | cytosol | 2.7.8.33 | QAM_RS09040 | -
Minor teichoic acid synthesis (n=30) | Water + 30 UDP-N-acetyl-D-galactosamine(2-) + 30 UDPglucose ⇌ minor teichoic acid (acetylgalactosamine glucose phosphate, n=30) + 30 UDP + 30 UMP | cytosol | - | - | -
phospho-N-acetylmuramoyl-pentapeptide-transferase (gamma-glutamate) | UDP-N-acetylmuramoyl-L-alanyl-gamma-D-glutamyl-L-lysyl-D-alanyl-D-alanine + Undecaprenyl phosphate → Undecaprenyl-diphospho-N-acetylmuramoyl-L-alanyl-gamma-D-glutamyl-L-lysyl-D-alanyl-D-alanine + UMP | cytosol | 2.7.8.13 | QAM_RS14930 | -
UDP-N-acetylglucosamine-N-acetylmuramyl-(pentapeptide)pyrophosphoryl-undecaprenol N-acetylglucosamine transferase | Undecaprenyl-diphospho-N-acetylmuramoyl-L-alanyl-gamma-D-glutamyl-L-lysyl-D-alanyl-D-alanine + UDP-N-acetyl-alpha-D-glucosamine(2-) → proton + Undecaprenyl-diphospho-N-acetylmuramoyl-(N-acetylglucosamine)-L-alanyl-gamma-D-glutamyl-L-lysyl-D-alanyl-D-alanine + UDP | cytosol | 2.4.1.227 | QAM_RS14920 | -
glutamine synthetase (uaaGgla) | ATP + Ammonium + Undecaprenyl-diphospho-N-acetylmuramoyl-(N-acetylglucosamine)-L-alanyl-gamma-D-glutamyl-L-lysyl-D-alanyl-D-alanine → ADP + proton + hydrogenphosphate + Undecaprenyl-diphospho-N-acetylmuramoyl-(N-acetylglucosamine)-L-alanyl-D-isoglutaminyl-L-lysyl-D-alanyl-D-alanine | cytosol | 6.3.1.2 | QAM_RS09215 | -
phospho-N-acetylmuramoyl-pentapeptide-transferase (meso-2,6-diaminopimelate) | Undecaprenyl phosphate + UDP-N-acetylmuramoyl-L-alanyl-D-glutamyl-meso-2,6-diaminopimeloyl-D-alanyl-D-alanine → Undecaprenyl-diphospho-N-acetylmuramoyl-L-alanyl-D-glutamyl-meso-2,6-diaminopimeloyl-D-alanyl-D-alanine + UMP | cytosol | 2.7.8.13 | QAM_RS14930 | -
UDP-N-acetylglucosamine-N-acetylmuramyl-(pentapeptide)pyrophosphoryl-undecaprenol N-acetylglucosamine transferase | UDP-N-acetyl-alpha-D-glucosamine(2-) + Undecaprenyl-diphospho-N-acetylmuramoyl-L-alanyl-D-glutamyl-meso-2,6-diaminopimeloyl-D-alanyl-D-alanine → proton + Undecaprenyl-diphospho-N-acetylmuramoyl-(N-acetylglucosamine)-L-ala-D-glu-meso-2,6-diaminopimeloyl-D-ala-D-ala + UDP | cytosol | 2.4.1.227 | QAM_RS14920 | -
glutamine synthetase (uaagmda) | ATP + Ammonium + Undecaprenyl-diphospho-N-acetylmuramoyl-(N-acetylglucosamine)-L-ala-D-glu-meso-2,6-diaminopimeloyl-D-ala-D-ala → ADP + proton + hydrogenphosphate + Undecaprenyl-diphospho-N-acetylmuramoyl-(N-acetylglucosamine)-L-alanyl-D-glutaminyl-meso-2,6-diaminopimeloyl-D-alanyl-D-alanine | cytosol | 6.3.1.2 | QAM_RS09215 | -
Peptidoglycan subunit synthesis | Peptidoglycan polymer (n-1 subunits) + proton + Undecaprenyl-diphospho-N-acetylmuramoyl-(N-acetylglucosamine)-L-ala-D-glu-meso-2,6-diaminopimeloyl-D-ala-D-ala → Peptidoglycan polymer (n subunits) + Carbon dioxide + Undecaprenyl diphosphate | cytosol | - | QAM_RS14080 or QAM_RS11230 or QAM_RS16400 | -
undecaprenyl-diphosphatase | Water + Undecaprenyl diphosphate → proton + hydrogenphosphate + Undecaprenyl phosphate | cytosol | 3.6.1.27 | QAM_RS08140 | -
Teichoic acid glucose substituted export | Peptidoglycan polymer (n-1 subunits) + Prenol-45n teichoic acid-glucose substituted ⇌ glycerol teichoic acid (n=45), linked, glucose substituted + Undecaprenyl phosphate | cytosol | - | (QAM_RS07910 or QAM_RS09105) and (QAM_RS07915 or QAM_RS09100) | -
Teichoic acid unsubstituted export | Peptidoglycan polymer (n-1 subunits) + Prenol-45n teichoic acid ⇌ glycerol teichoic acid (n=45), linked, unsubstituted + Undecaprenyl phosphate | cytosol | - | (QAM_RS09100 or QAM_RS07915) and (QAM_RS07910 or QAM_RS09105) | -
Polyglycerol-phosphate alpha-glucosyltransferase | Prenol-45n teichoic acid + 45 UDPglucose ⇌ 45 proton + Prenol-45n teichoic acid-glucose substituted + 45 UDP | cytosol | - | - | -
Ethanolamine ammonia-lyase | Ethanolamine → Acetaldehyde + Ammonium | cytosol | 4.3.1.7 | QAM_RS11755 or QAM_RS11760 | -
glucosamine-1-phosphate N-acetyltransferase | Acetyl-CoA + D-Glucosamine 1-phosphate → N-Acetyl-D-glucosamine 1-phosphate + Coenzyme A + proton | cytosol | 2.3.1.157 | 1151212.3.2942_5_4.peg | -
glutamine synthetase (uaaAgld) | ATP + Ammonium + Undecaprenyl-diphospho-N-acetylmuramoyl-(N-acetylglucosamine)-L-alanyl-D-glutamyl-L-lysyl-D-alanyl-D-alanine → ADP + proton + hydrogenphosphate + Undecaprenyl-diphospho-N-acetylmuramoyl-(N-acetylglucosamine)-L-alanyl-D-glutaminyl-L-lysyl-D-alanyl-D-alanine | cytosol | 6.3.1.2 | QAM_RS09215 | -
Hexadecanoyl(palmitoyl)-glycerol-3-phosphate O-acyltransferase | Glycerol 3-phosphate + fa6coa,Iso-C16:0 CoA Isohexadecanoyl-CoA ⇌ 1-hexadecanoyl-sn-glycerol 3-phosphate + Coenzyme A | cytosol | - | QAM_RS11700 and QAM_RS04790 | -
isoheptadecanoyl-UDP-glucosyltransferase (monoglucosyl) | 1,2-Diisoheptadecanoyl-sn-glycerol + UDPglucose ⇌ proton + Monoglucosyl-1,2 diisoheptadecanoylglycerol + UDP | cytosol | - | - | -
isoheptadecanoyl-UDP-glucosyltransferase (diglucosyl) | Monoglucosyl-1,2 diisoheptadecanoylglycerol + UDPglucose ⇌ Diglucosyl-1,2 diisoheptadecanoylglycerol + proton + UDP | cytosol | - | - | -
isoheptadecanoyl-lipoteichoic acid synthesis (n=24), linked, unsubstituted | 24 CDPglycerol + Diglucosyl-1,2 diisoheptadecanoylglycerol ⇌ 24 CMP + 24 proton + Isoheptadecanoyllipoteichoic acid (n=24), linked, unsubstituted | cytosol | 2.7.8.12 | QAM_RS07875 | -
Isoheptadecanoyl-lipoteichoic acid synthesis n=24 linked glucose substituted | Isoheptadecanoyllipoteichoic acid (n=24), linked, unsubstituted + 24 UDPglucose ⇌ 24 proton + Isoheptadecanoyllipoteichoic acid (n=24), linked, glucose substituted + 24 UDP | cytosol | - | - | -
Isoheptadecanoyl-lipoteichoic acid synthesis n=24 unlinked D-alanine substituted | 24 D-alanine + 24 ATP + Isoheptadecanoyllipoteichoic acid (n=24), linked, unsubstituted → 24 AMP + 24 Water + Isoheptadecanoyllipoteichoic acid (n=24), linked, D-alanine substituted + 24 Diphosphate | cytosol | - | QAM_RS06870 | -
isoheptadecanoyl-lipoteichoic acid synthesis (n=24), linked, N-acetylglucosamine substituted | Isoheptadecanoyllipoteichoic acid (n=24), linked, unsubstituted + 24 UDP-N-acetyl-alpha-D-glucosamine(2-) ⇌ 24 proton + Isoheptadecanoyllipoteichoic acid (n=24), linked, N-acetyl-D-glucosamine + 24 UDP | cytosol | 2.7.8.- | QAM_RS09040 | -
phosphoglucosamine mutase | D-Glucosamine 1-phosphate ⇌ D-Glucosamine 6-phosphate | cytosol | 5.4.2.10 | 1151212.3.1029_3.peg | -
Stearoyl-glycerol-3-phosphate O-acyltransferase | Glycerol 3-phosphate + Stearoyl-CoA (n-C18:0CoA) → 1-octadecanoyl-sn-glycerol 3-phosphate + Coenzyme A | cytosol | - | QAM_RS11700 and QAM_RS04790 | -
Stearoyl-UDP-glucosyltransferase monoglucosyl | 1,2-Diacyl-sn-glycerol (dioctadecanoyl, n-C18:0) + UDPglucose → proton + Monoglucosyl-1,2 distearoylglycerol + UDP | cytosol | - | - | -
Stearoyl-UDP-glucosyltransferase diglucosyl | Monoglucosyl-1,2 distearoylglycerol + UDPglucose → Diglucosyl-1,2 distearoylglycerol + proton + UDP | cytosol | - | - | -
stearoyl-lipoteichoic acid synthesis (n=24), linked, unsubstituted | 24 CDPglycerol + Diglucosyl-1,2 distearoylglycerol ⇌ 24 CMP + 24 proton + Stearoyllipoteichoic acid (n=24), linked, unsubstituted | cytosol | 2.7.8.12 | QAM_RS07875 | -
Stearoyl-lipoteichoic acsd synthesis n=24 linked glucose substituted | Stearoyllipoteichoic acid (n=24), linked, unsubstituted + 24 UDPglucose ⇌ 24 proton + Stearoyllipoteichoic acid (n=24), linked, glucose substituted + 24 UDP | cytosol | - | - | -
Stearoyl-lipoteichoic acid synthesis n=24 unlinked D-alanine substituted | 24 D-alanine + 24 ATP + Stearoyllipoteichoic acid (n=24), linked, unsubstituted → 24 AMP + 24 Water + 24 Diphosphate + Stearoyllipoteichoic acid (n=24), linked, D-alanine substituted | cytosol | - | QAM_RS06870 | -
stearoyl-lipoteichoic acid synthesis (n=24), linked, N-acetylglucosamine substituted | Stearoyllipoteichoic acid (n=24), linked, unsubstituted + 24 UDP-N-acetyl-alpha-D-glucosamine(2-) ⇌ 24 proton + Stearoyllipoteichoic acid (n=24), linked, N-acetyl-D-glucosamine + 24 UDP | cytosol | 2.7.8.- | QAM_RS09040 | -
Tetradecanoyl-CoA(myristoyl)-glycerol-3-phosphate O-acyltransferase | Glycerol 3-phosphate + Tetradecanoyl-CoA (n-C14:0CoA) ⇌ 1-tetradecanoyl-sn-glycerol 3-phosphate + Coenzyme A | cytosol | - | QAM_RS11700 and QAM_RS04790 | -
DTDP-4-Dehydrorhamnose 3, 5-Epimerase | dTDP-4-dehydro-6-deoxy-alpha-D-glucose(2-) → dTDP-4-dehydro-6-deoxy-L-mannose(2-) | cytosol | 5.1.3.13 | QAM_RS09065 | -
myristoyl-lipoteichoic acid synthesis (n=24), linked, unsubstituted | 24 CDPglycerol + Diglucosyl-1,2 dimyristoylglycerol ⇌ 24 CMP + 24 proton + Myristoyllipoteichoic acid (n=24), linked, unsubstituted | cytosol | 2.7.8.12 | QAM_RS07875 | -
Myristoyl-lipoteichoic acid synthesis n=24 unlinked D-alanine substituted | 24 D-alanine + 24 ATP + Myristoyllipoteichoic acid (n=24), linked, unsubstituted → 24 AMP + 24 Water + Myristoyllipoteichoic acid (n=24), linked, D-alanine substituted + 24 Diphosphate | cytosol | - | QAM_RS06870 | -
myristoyl-lipoteichoic acid synthesis (n=24), linked, N-acetylglucosamine substituted | Myristoyllipoteichoic acid (n=24), linked, unsubstituted + 24 UDP-N-acetyl-alpha-D-glucosamine(2-) ⇌ 24 proton + Myristoyllipoteichoic acid (n=24), linked, N-acetyl-D-glucosamine + 24 UDP | cytosol | 2.7.8.- | QAM_RS09040 | -
palmitoyl-lipoteichoic acid synthesis (n=24), linked, unsubstituted | 24 CDPglycerol + Diglucosyl-1,2 dipalmitoylglycerol ⇌ 24 CMP + 24 proton + Palmitoyllipoteichoic acid (n=24), linked, unsubstituted | cytosol | 2.7.8.12 | QAM_RS07875 | -
Palmitoyl-lipoteichoic acid synthesis n=24 unlinked D-alanine substituted | 24 D-alanine + 24 ATP + Palmitoyllipoteichoic acid (n=24), linked, unsubstituted → 24 AMP + 24 Water + Palmitoyllipoteichoic acid (n=24), linked, D-alanine substituted + 24 Diphosphate | cytosol | - | QAM_RS06870 | -
palmitoyl-lipoteichoic acid synthesis (n=24), linked, N-acetylglucosamine substituted | Palmitoyllipoteichoic acid (n=24), linked, unsubstituted + 24 UDP-N-acetyl-alpha-D-glucosamine(2-) ⇌ 24 proton + Palmitoyllipoteichoic acid (n=24), linked, N-acetyl-D-glucosamine + 24 UDP | cytosol | 2.7.8.- | QAM_RS09040 | -
anteisopentadecanoyl-lipoteichoic acid synthesis (n=24), linked, unsubstituted | 24 CDPglycerol + Diglucosyl-1,2 dianteisopentadecanoylglycerol ⇌ Anteisopentadecanoyllipoteichoic acid (n=24), linked, unsubstituted + 24 CMP + 24 proton | cytosol | 2.7.8.12 | QAM_RS07875 | -
Anteisopentadecanoyl-lipoteichoic acid synthesis n=24 unlinked D-alanine substituted | Anteisopentadecanoyllipoteichoic acid (n=24), linked, unsubstituted + 24 D-alanine + 24 ATP → Anteisopentadecanoyllipoteichoic acid (n=24), linked, D-alanine substituted + 24 AMP + 24 Water + 24 Diphosphate | cytosol | - | QAM_RS06870 | -
anteisopentadecanoyl-lipoteichoic acid synthesis (n=24), linked, N-acetylglucosamine substituted | Anteisopentadecanoyllipoteichoic acid (n=24), linked, unsubstituted + 24 UDP-N-acetyl-alpha-D-glucosamine(2-) ⇌ Anteisopentadecanoyllipoteichoic acid (n=24), linked, N-acetyl-D-glucosamine + 24 proton + 24 UDP | cytosol | 2.7.8.- | QAM_RS09040 | -
anteisoheptadecanoyl-lipoteichoic acid synthesis (n=24), linked, unsubstituted | 24 CDPglycerol + Diglucosyl-1,2 dianteisoheptadecanoylglycerol ⇌ Anteisoheptadecanoyllipoteichoic acid (n=24), linked, unsubstituted + 24 CMP + 24 proton | cytosol | 2.7.8.12 | QAM_RS07875 | -
Anteisoheptadecanoyl-lipoteichoic acid synthesis n=24 linked glucose substituted | Anteisoheptadecanoyllipoteichoic acid (n=24), linked, unsubstituted + 24 UDPglucose ⇌ Anteisoheptadecanoyllipoteichoic acid (n=24), linked, glucose substituted + 24 proton + 24 UDP | cytosol | - | - | -
Anteisoheptadecanoyl-lipoteichoic acid synthesis n=24 unlinked D-alanine substituted | Anteisoheptadecanoyllipoteichoic acid (n=24), linked, unsubstituted + 24 D-alanine + 24 ATP → Anteisoheptadecanoyllipoteichoic acid (n=24), linked, D-alanine substituted + 24 AMP + 24 Water + 24 Diphosphate | cytosol | - | QAM_RS06870 | -
anteisoheptadecanoyl-lipoteichoic acid synthesis (n=24), linked, N-acetylglucosamine substituted | Anteisoheptadecanoyllipoteichoic acid (n=24), linked, unsubstituted + 24 UDP-N-acetyl-alpha-D-glucosamine(2-) ⇌ Anteisoheptadecanoyllipoteichoic acid (n=24), linked, N-acetyl-D-glucosamine + 24 proton + 24 UDP | cytosol | 2.7.8.- | QAM_RS09040 | -
isotetradecanoyl-lipoteichoic acid synthesis (n=24), linked, unsubstituted | 24 CDPglycerol + Diglucosyl-1,2 diisotetradecanoylglycerol ⇌ 24 CMP + 24 proton + Isotetradecanoyllipoteichoic acid (n=24), linked, unsubstituted | cytosol | 2.7.8.12 | QAM_RS07875 | -
Isotetradecanoyl-lipoteichoic acid synthesis n=24 unlinked D-alanine substituted | 24 D-alanine + 24 ATP + Isotetradecanoyllipoteichoic acid (n=24), linked, unsubstituted → 24 AMP + 24 Water + Isotetradecanoyllipoteichoic acid (n=24), linked, D-alanine substituted + 24 Diphosphate | cytosol | - | QAM_RS06870 | -
isotetradecanoyl-lipoteichoic acid synthesis (n=24), linked, N-acetylglucosamine substituted | Isotetradecanoyllipoteichoic acid (n=24), linked, unsubstituted + 24 UDP-N-acetyl-alpha-D-glucosamine(2-) ⇌ 24 proton + Isotetradecanoyllipoteichoic acid (n=24), linked, N-acetyl-D-glucosamine + 24 UDP | cytosol | 2.7.8.- | QAM_RS09040 | -
isopentadecanoyl-lipoteichoic acid synthesis (n=24), linked, unsubstituted | 24 CDPglycerol + Diglucosyl-1,2 diisopentadecanoylglycerol ⇌ 24 CMP + 24 proton + Isopentadecanoyllipoteichoic acid (n=24), linked, unsubstituted | cytosol | 2.7.8.12 | QAM_RS07875 | -
Isopentadecanoyl-lipoteichoic acid synthesis n=24 unlinked D-alanine substituted | 24 D-alanine + 24 ATP + Isopentadecanoyllipoteichoic acid (n=24), linked, unsubstituted → 24 AMP + 24 Water + Isopentadecanoyllipoteichoic acid (n=24), linked, D-alanine substituted + 24 Diphosphate | cytosol | - | QAM_RS06870 | -
isopentadecanoyl-lipoteichoic acid synthesis (n=24), linked, N-acetylglucosamine substituted | Isopentadecanoyllipoteichoic acid (n=24), linked, unsubstituted + 24 UDP-N-acetyl-alpha-D-glucosamine(2-) ⇌ 24 proton + Isopentadecanoyllipoteichoic acid (n=24), linked, N-acetyl-D-glucosamine + 24 UDP | cytosol | 2.7.8.- | QAM_RS09040 | -
isohexadecanoyl-lipoteichoic acid synthesis (n=24), linked, unsubstituted | 24 CDPglycerol + Diglucosyl-1,2 diisohexadecanoylglycerol ⇌ 24 CMP + 24 proton + Isohexadecanoyllipoteichoic acid (n=24), linked, unsubstituted | cytosol | 2.7.8.12 | QAM_RS07875 | -
Isohexadecanoyl-lipoteichoic acid synthesis n=24 unlinked D-alanine substituted | 24 D-alanine + 24 ATP + Isohexadecanoyllipoteichoic acid (n=24), linked, unsubstituted → 24 AMP + 24 Water + Isohexadecanoyllipoteichoic acid (n=24), linked, D-alanine substituted + 24 Diphosphate | cytosol | - | QAM_RS06870 | -
isohexadecanoyl-lipoteichoic acid synthesis (n=24), linked, N-acetylglucosamine substituted | Isohexadecanoyllipoteichoic acid (n=24), linked, unsubstituted + 24 UDP-N-acetyl-alpha-D-glucosamine(2-) ⇌ 24 proton + Isohexadecanoyllipoteichoic acid (n=24), linked, N-acetyl-D-glucosamine + 24 UDP | cytosol | 2.7.8.- | QAM_RS09040 | -
UDP-N-acetylenolpyruvoylglucosamine reductase | proton + Nicotinamide adenine dinucleotide phosphate - reduced + UDP-N-acetyl-3-O-(1-carboxyvinyl)-D-glucosamine → Nicotinamide adenine dinucleotide phosphate + UDP-N-acetylmuramate | cytosol | 1.1.1.158 | QAM_RS06925 | -
UDP-N-acetylmuramoyl-L-alanine synthetase | L-alanine + ATP + UDP-N-acetylmuramate → ADP + proton + hydrogenphosphate + UDP-N-acetylmuramoyl-L-alanine | cytosol | 6.3.2.8 | QAM_RS10445 | -
UDP-N-acetylmuramoyl-L-alanyl-D-glutamate synthetase | ATP + D-Glutamate + UDP-N-acetylmuramoyl-L-alanine → ADP + proton + hydrogenphosphate + UDP-N-acetylmuramoyl-L-alanyl-D-glutamate | cytosol | 6.3.2.9 | QAM_RS14925 | -
UDP-N-acetylmuramoyl-L-alanyl-D-glutamyl-meso-2,6-diaminopimelate synthetase | meso-2,6-Diaminoheptanedioate + ATP + UDP-N-acetylmuramoyl-L-alanyl-D-glutamate → ADP + proton + hydrogenphosphate + UDP-N-acetylmuramoyl-L-alanyl-D-gamma-glutamyl-meso-2,6-diaminopimelate | cytosol | 6.3.2.13 | - | -
UDP-N-acetylmuramoyl-L-alanyl-D-glutamyl-meso-2,6-diaminopimeloyl-D-alanyl-D-alanine synthetase | D-Alanyl-D-alanine + ATP + UDP-N-acetylmuramoyl-L-alanyl-D-gamma-glutamyl-meso-2,6-diaminopimelate → ADP + proton + hydrogenphosphate + UDP-N-acetylmuramoyl-L-alanyl-D-glutamyl-meso-2,6-diaminopimeloyl-D-alanyl-D-alanine | cytosol | 6.3.2.15 | - | -
Undecaprenyl diphosphate synthase | Farnesyl diphosphate + 8 Isopentenyl diphosphate → 8 Diphosphate + Undecaprenyl diphosphate | cytosol | 2.5.1.31 | QAM_RS07865 | -

Genes: QAM_RS09040, QAM_RS06870, QAM_RS06855, QAM_RS06860, QAM_RS06865, QAM_RS07875, QAM_RS13960, QAM_RS11755, QAM_RS11760, 1151212.3.2942_5_4.peg, QAM_RS09215, QAM_RS11700, QAM_RS04790, QAM_RS14930, QAM_RS14080, QAM_RS11230, QAM_RS16400, 1151212.3.1029_3.peg, QAM_RS09065, QAM_RS07910, QAM_RS09105, QAM_RS07915, QAM_RS09100, QAM_RS14920, QAM_RS14925, QAM_RS10445, QAM_RS06925, QAM_RS08140, QAM_RS07865